One subsystem of iHBEC (MSBIDynamics/HMPV-Host-VBOF), a genome-scale metabolic model of Homo sapiens: 5 reactions and 2 genes.
The model file names no subsystems; reactions are grouped by the subsystem or pathway that their identifiers have in BiGG, VMH, KEGG or MetaCyc, so a group may be only a fragment of its pathway.

1. 24R-Vitamin D-25-hydroxylase (D2)
   25-Hydroxyvitamin D2 + H+ + Nicotinamide adenine dinucleotide phosphate - reduced + O2 -> 24R,25-Dihyoxyvitamin D2 + H2O + Nicotinamide adenine dinucleotide phosphate  (mitochondria)
   Genes: CYP24A1

2. Previtamin D3 formation
   Cholesta-5,7-dien-3beta-ol <-> Previtamin D3  (cytosol)

3. Vitamin D3 formation
   Previtamin D3 <-> Calciol; (+)-Vitamin D3  (cytosol)

4. Vitamin D-25-hydroxylase (D3), EC 1.14.13.159
   H+ + Nicotinamide adenine dinucleotide phosphate - reduced + O2 + Calciol; (+)-Vitamin D3 -> 25-Hydroxyvitamin D3 + H2O + Nicotinamide adenine dinucleotide phosphate  (mitochondria)
   Genes: CYP27A1

5. 24R-Vitamin D-25-hydroxylase (D3), EC 1.14.13.126
   25-Hydroxyvitamin D3 + H+ + Nicotinamide adenine dinucleotide phosphate - reduced + O2 -> 24R,25-Dihydroxyvitamin D3 + H2O + Nicotinamide adenine dinucleotide phosphate  (mitochondria)
   Genes: CYP24A1

Genes: CYP24A1, CYP27A1

Subsystem: Vitamin D